phosphatidylcholine biosynthesis I in an organism or community that the file does not name
Subsystem of Leptolyngbya_sp.O-77 (paromita98/RECONSTRUCTION-OF-GENOME-SCALE-METABOLIC-MODEL), a genome-scale metabolic model of an organism or community that the file does not name. It holds 4 reactions and 1 gene.

1. CDP-choline:1,2-diacyl-sn-glycerol cholinephosphotransferase, EC 2.7.8.2, 2.7.8.16
   CDPcholine + 1,2-Diacyl-sn-glycerol -> H+ + CMP + Lecithin  (cytosol)
   Genes: NZ_AP017367_1_2011380_2010484

2. CDP-choline:1-alkyl-2-acetylglycerol cholinephosphotransferase, EC 2.7.8.2, 2.7.8.16
   CDPcholine + 1-Alkyl-2-acetyl-sn-glycerol <-> H+ + CMP + 2-Acetyl-1-alkyl-sn-glycero-3-phosphocholine  (cytosol)
   Genes: NZ_AP017367_1_2011380_2010484

3. CMP-N-trimethyl-2-aminoethylphosphonate:1,2-diacylglycerol cholinephosphotransferase, EC 2.7.8.2, 2.7.8.16
   1,2-Diacyl-sn-glycerol + CMP-2-trimethylaminoethylphosphonate <-> H+ + CMP + Diacylglyceryl-2-trimethylaminoethylphosphonate  (cytosol)
   Genes: NZ_AP017367_1_2011380_2010484

4. rxn07266, EC 2.7.8.2, 2.7.8.16
   CDPcholine + 1-Alkyl-2-acylglycerol <-> H+ + CMP + 1-Radyl-2-acyl-sn-glycero-3-phosphocholine  (cytosol)
   Genes: NZ_AP017367_1_2011380_2010484